Terpenoid backbone biosynthesis in Staphylococcus warneri
Subsystem of 1292.160 (emmamglass/PATHGENN), a genome-scale metabolic model of Staphylococcus warneri. It holds 14 reactions and 11 genes.
The model file names no subsystems; reactions are grouped by the subsystem or pathway that their identifiers have in BiGG, VMH, KEGG or MetaCyc, so a group may be only a fragment of its pathway.
Identifiers like sth:STH1670 are KEGG genes, often of other species, which seem to stand in for this genome's matching genes.

1. (E)-4-hydroxy-3-methylbut-2-en-1-yl diphosphate reductase (rxn26481_c), EC 1.17.1.2
   1-Hydroxy-2-methyl-2-butenyl 4-diphosphate + NADH + H+ -> H2O + NAD + DMAPP  (cytosol)
   Genes: sth:STH1670 or piv:NCTC13079_00754

2. Isopentenylpyrophosphate Isomerase (rxn19936_c), EC 5.3.3.2
   Isopentenyldiphosphate <-> DMAPP  (cytosol)
   Genes: swa:A284_02780

3. (2E,6E)-farnesyl diphosphate synthetase (rxn38135_c), EC 2.5.1.1
   Isopentenyldiphosphate + DMAPP -> PPi + H+ + Geranyldiphosphate  (cytosol)
   Genes: swa:A284_06125

4. (2E,6E)-farnesyl diphosphate synthase (rxn38104_c), EC 2.5.1.10
   Geranyldiphosphate + Isopentenyldiphosphate -> PPi + H+ + Farnesyldiphosphate  (cytosol)
   Genes: swa:A284_06125

5. Hexaprenyl-Diphosphate Synthase [(2E,6E)-Farnesyl-Diphosphate Specific] (rxn29023_c), EC 2.5.1.83
   Farnesyldiphosphate + 3 Isopentenyldiphosphate -> all-trans-Hexaprenyl diphosphate + 3 PPi + 3 H+  (cytosol)
   Genes: ag:BAA25266

6. Trans,Trans-Farnesyl-Diphosphate:Isopentenyl-Diphosphate Farnesyltranstransferase (rxn38099_c), EC 2.5.1.29
   Isopentenyldiphosphate + Farnesyldiphosphate -> Geranylgeranyl diphosphate + PPi + H+  (cytosol)
   Genes: swa:A284_06125

7. Heppp Synthase (rxn29019_c), EC 2.5.1.30
   4 Isopentenyldiphosphate + Farnesyldiphosphate -> all-trans-Heptaprenyl diphosphate + 4 PPi + 4 H+  (cytosol)
   Genes: sdo:SD1155_09465

8. (E)-4-hydroxy-3-methylbut-2-en-1-yl diphosphate reductase (rxn19956_c), EC 1.17.1.2
   NADPH + H+ + 1-Hydroxy-2-methyl-2-butenyl 4-diphosphate -> H2O + NADP + Isopentenyldiphosphate  (cytosol)
   Genes: sth:STH1670 or piv:NCTC13079_00754

9. Di-Trans,Poly-Cis-Decaprenyl-Diphosphate:Isopentenyl-Diphosphate (rxn32376_c), EC 2.5.1.31
   7 Isopentenyldiphosphate + trans,trans,cis-Geranylgeranyl diphosphate -> 7 PPi + 7 H+ + Bactoprenyl diphosphate  (cytosol)
   Genes: swa:A284_07320

10. Cdp-Me Kinase (rxn27525_c), EC 2.7.1.148
   4--cytidine5-diphospho-2-C-methyl-D-erythritol + ATP <-> 2-phospho-4--cytidine5-diphospho-2-C-methyl-D-erythritol + ADP + H+  (cytosol)
   Genes: sdo:SD1155_05160

11. Hydroxymethylglutaryl-Coa Reductase (rxn37685_c), EC 1.1.1.88
   Mevalonic acid + 2 NAD + CoA <-> 2 NADH + 2 H+ + HMG-CoA  (cytosol)
   Genes: swa:A284_01735

12. ATP:(R)-mevalonate 5-phosphotransferase (rxn01607_c), EC 2.7.1.36
   ATP + Mevalonic acid -> 5-phosphomevalonate + ADP + H+  (cytosol)

13. Atp:(R)-5-Phosphomevalonate Phosphotransferase (rxn20592_c), EC 2.7.4.2
   5-phosphomevalonate + ATP + H+ <-> 5-diphosphomevalonate + ADP  (cytosol)
   Genes: sdo:SD1155_05735

14. Atp:(R)-5-Diphosphomevalonate Carboxy-Lyase (Adding Atp; Isopentenyl-Diphosphate-Forming) (rxn00829_c), EC 4.1.1.33
   5-diphosphomevalonate + ATP -> Isopentenyldiphosphate + ADP + Phosphate + CO2  (cytosol)
   Genes: sdo:SD1155_05730

Genes: swa:A284_07320, ag:BAA25266, swa:A284_02780, swa:A284_06125, sth:STH1670, piv:NCTC13079_00754, sdo:SD1155_05735, sdo:SD1155_05730, sdo:SD1155_09465, sdo:SD1155_05160, swa:A284_01735